One subsystem of AGORA2 Lactococcus garvieae ATCC 49156, a genome-scale metabolic model of Lactococcus garvieae ATCC 49156, version 2.01: 11 reactions and 11 genes.
Reactions are grouped by the subsystem they have in other AGORA2 strains.

1. NAD Kinase, EC 2.7.1.23
   ATP + NAD+ -> ADP + H+ + NADP+  (cytoplasm)
   Genes: g.26658.CDS.800

2. NAD kinase (dTTP), EC 2.7.1.23
   dTTP + NAD+ -> dTDP + H+ + NADP+  (cytoplasm)
   Genes: g.26658.CDS.800

3. nicotinamide-nucleotide adenylyltransferase, EC 2.7.7.1, 2.7.7.18
   ATP + H+ + NMN -> NAD+ + Diphosphate  (cytoplasm)
   Genes: g.26658.CDS.1341 or g.26658.CDS.406 or g.26658.CDS.1639

4. NMN phosphatase, EC 3.1.3.2
   ADP + H+ + NMN -> ATP + N-Ribosylnicotinamide  (cytoplasm)
   Genes: g.26658.CDS.1341 or g.26658.CDS.1906

5. Purine-Nucleoside Phosphorylase, EC 2.4.2.-, 2.4.2.1
   phosphate + N-Ribosylnicotinamide <-> H+ + Nicotinamide + alpha-D-Ribose 1-phosphate  (cytoplasm)
   Genes: g.26658.CDS.197 or g.26658.CDS.379

6. nicotinamidase, EC 3.5.1.19
   H2O + Nicotinamide -> Nicotinate + Ammonium  (cytoplasm)
   Genes: g.26658.CDS.1673

7. NAPRTase, EC 2.4.2.11
   H+ + Nicotinate + 5-Phospho-alpha-D-ribose 1-diphosphate -> Nicotinate D-ribonucleotide + Diphosphate  (cytoplasm)
   Genes: g.26658.CDS.980

8. Nicotinate-Nucleotide Adenylyltransferase, EC 2.7.7.1, 2.7.7.18
   ATP + H+ + Nicotinate D-ribonucleotide -> Deamino-NAD+ + Diphosphate  (cytoplasm)
   Genes: 420889.6.1822_4.peg

9. NAD synthase (nh3), EC 6.3.1.5, 6.3.5.1
   ATP + Deamino-NAD+ + Ammonium -> AMP + H+ + NAD+ + Diphosphate  (cytoplasm)
   Genes: 420889.6.808.peg

10. Nicotinate-nucleotide dimethylbenzimidazole phosphoribosyltransferase, EC 2.4.2.21
   5,6-Dimethylbenzimidazole + Nicotinate D-ribonucleotide -> N1-(5-Phospho-alpha-D-ribosyl)-5,6-dimethylbenzimidazole + H+ + Nicotinate  (cytoplasm)

11. nucleotide phosphatase, EC 2.4.2.1
   H+ + Nicotinate + alpha-D-Ribose 1-phosphate <-> Nicotinate D-ribonucleoside + phosphate  (cytoplasm)
   Genes: g.26658.CDS.197 or g.26658.CDS.379

Genes: g.26658.CDS.800, 420889.6.808.peg, g.26658.CDS.980, g.26658.CDS.1341, g.26658.CDS.406, g.26658.CDS.1639, g.26658.CDS.1906, g.26658.CDS.1673, 420889.6.1822_4.peg, g.26658.CDS.197, g.26658.CDS.379

Subsystem: NAD metabolism